Anaerofustis stercorihominis DSM 17244 (cgj-tang/MAMBO_MCMC_run): NAD Metabolism
Organism: Anaerofustis stercorihominis DSM 17244
4 reactions and 3 genes.
The model file names no subsystems; reactions are grouped by the subsystem or pathway that their identifiers have in BiGG, VMH, KEGG or MetaCyc, so a group may be only a fragment of its pathway.

1. L-aspartate oxidase, EC 1.4.3.16
   L-aspartate(1-) + FMN => Reduced FMN + H+ + Iminoaspartate  (cytosol)
   Genes: 6666666.58838.peg.1259 [g96]

2. NAD synthase (glutamine-hydrolysing), EC 6.3.5.1
   ATP + Deamino-NAD+ + L-glutamine + H2O => AMP + L-glutamate(1-) + H+ + NAD+ + Diphosphate  (cytosol)
   Genes: 6666666.58838.peg.1221 [g323]

3. purine-nucleoside phosphorylase, EC 3.4.2.1
   phosphate + N-Ribosylnicotinamide <=> H+ + Nicotinamide + alpha-D-Ribose 1-phosphate  (cytosol)
   Genes: 6666666.58838.peg.2127 [g167]

4. nucleotide phosphatase, EC 2.4.2.1
   H+ + Nicotinate + alpha-D-Ribose 1-phosphate <=> Nicotinate D-ribonucleoside + phosphate  (cytosol)
   Genes: 6666666.58838.peg.2127 [g167]